filtered-Reactions.tbl (DriesClose/Validation-PaRMMoSaHN), a genome-scale metabolic model of an organism or community that the file does not name: subsystems with one or two reactions (part 2 of 3)

cremeomycin biosynthesis
- ATP + L-Aspartate <=> ADP + 4-Phospho-L-aspartate in the cytosol. ATP:L-aspartate 4-phosphotransferase (EC 2.7.2.4), encoded by NOEMGP_10365.
- Phosphate + NADP + L-Aspartate4-semialdehyde <=> H+ + NADPH + 4-Phospho-L-aspartate in the cytosol. L-Aspartate-4-semialdehyde:NADP+ oxidoreductase (phosphorylating) (EC 1.2.1.11), encoded by NOEMGP_01445.

PWY-6559-2
- ATP + L-Aspartate <=> ADP + 4-Phospho-L-aspartate in the cytosol. ATP:L-aspartate 4-phosphotransferase (EC 2.7.2.4), encoded by NOEMGP_10365.
- Phosphate + NADP + L-Aspartate4-semialdehyde <=> H+ + NADPH + 4-Phospho-L-aspartate in the cytosol. L-Aspartate-4-semialdehyde:NADP+ oxidoreductase (phosphorylating) (EC 1.2.1.11), encoded by NOEMGP_01445.

L-asparagine biosynthesis II
- NH3 + ATP + L-Aspartate => 2 H+ + AMP + PPi + L-Asparagine in the cytosol. L-Aspartate:ammonia ligase (AMP-forming) (EC 6.3.1.1), encoded by NOEMGP_03855.

L-asparagine degradation I
- H2O + L-Asparagine => NH3 + L-Aspartate in the cytosol. L-Asparagine amidohydrolase (EC 3.5.1.38, 3.5.1.1), encoded by NOEMGP_10300.

PWY-8402
- H2O + L-Asparagine => NH3 + L-Aspartate in the cytosol. L-Asparagine amidohydrolase (EC 3.5.1.38, 3.5.1.1), encoded by NOEMGP_10300.

5,6-dimethylbenzimidazole biosynthesis I (aerobic)
- Riboflavin + ATP => H+ + ADP + FMN in the cytosol. ATP:riboflavin 5'-phosphotransferase (EC 2.7.1.26), encoded by NOEMGP_09390.

roseoflavin biosynthesis
- Riboflavin + ATP => H+ + ADP + FMN in the cytosol. ATP:riboflavin 5'-phosphotransferase (EC 2.7.1.26), encoded by NOEMGP_09390.

L-arginine degradation X (arginine monooxygenase pathway)
- O2 + L-Arginine => CO2 + H2O + 4-Guanidinobutanamide in the cytosol. L-Arginine:oxygen 2-oxidoreductase (decarboxylating) (EC 1.13.12.1), encoded by NOEMGP_05775.

L-arginine degradation IV (arginine decarboxylase/agmatine deiminase pathway)
- H+ + L-Arginine => CO2 + Agmatine in the cytosol. L-arginine carboxy-lyase (agmatine-forming) (EC 4.1.1.19), encoded by NOEMGP_05775 or NOEMGP_13570.

putrescine biosynthesis II
- H+ + L-Arginine => CO2 + Agmatine in the cytosol. L-arginine carboxy-lyase (agmatine-forming) (EC 4.1.1.19), encoded by NOEMGP_05775 or NOEMGP_13570.

L-arginine degradation III (arginine decarboxylase/agmatinase pathway)
- H+ + L-Arginine => CO2 + Agmatine in the cytosol. L-arginine carboxy-lyase (agmatine-forming) (EC 4.1.1.19), encoded by NOEMGP_05775 or NOEMGP_13570.
- H2O + Agmatine => Urea + Putrescine in the cytosol. Agmatine amidinohydrolase (EC 3.5.3.11), encoded by NOEMGP_05765.

putrescine biosynthesis I
- H+ + L-Arginine => CO2 + Agmatine in the cytosol. L-arginine carboxy-lyase (agmatine-forming) (EC 4.1.1.19), encoded by NOEMGP_05775 or NOEMGP_13570.
- H2O + Agmatine => Urea + Putrescine in the cytosol. Agmatine amidinohydrolase (EC 3.5.3.11), encoded by NOEMGP_05765.

arginine dependent acid resistance
- H+ + L-Arginine => CO2 + Agmatine in the cytosol. L-arginine carboxy-lyase (agmatine-forming) (EC 4.1.1.19), encoded by NOEMGP_05775 or NOEMGP_13570.

UTP and CTP dephosphorylation I
- NH3 + ATP + UTP => 2 H+ + ADP + Phosphate + CTP in the cytosol. UTP:ammonia ligase(ADP-forming) (EC 6.3.4.2), encoded by NOEMGP_09085.
- H2O + ATP + L-Glutamine + UTP => 2 H+ + ADP + Phosphate + L-Glutamate + CTP in the cytosol. UTP:L-glutamine amido-ligase (ADP-forming) (EC 6.3.4.2), encoded by NOEMGP_09085.

UTP and CTP dephosphorylation II
- NH3 + ATP + UTP => 2 H+ + ADP + Phosphate + CTP in the cytosol. UTP:ammonia ligase(ADP-forming) (EC 6.3.4.2), encoded by NOEMGP_09085.
- H2O + ATP + L-Glutamine + UTP => 2 H+ + ADP + Phosphate + L-Glutamate + CTP in the cytosol. UTP:L-glutamine amido-ligase (ADP-forming) (EC 6.3.4.2), encoded by NOEMGP_09085.

indole-3-acetate biosynthesis II
- 2-Oxoglutarate + L-Tryptophan <=> L-Glutamate + Indolepyruvate in the cytosol. L-Tryptophan:2-oxoglutarate aminotransferase (EC 2.6.1.1, 2.6.1.57, 2.6.1.27), encoded by NOEMGP_12130 or NOEMGP_17970 or NOEMGP_22015.
- 2-Oxoglutarate + 5-Hydroxy-L-tryptophan <=> L-Glutamate + 5-Hydroxyindolepyruvate in the cytosol. 5-Hydroxy-L-tryptophan:2-oxoglutarate aminotransferase (EC 2.6.1.1, 2.6.1.57, 2.6.1.27), encoded by NOEMGP_12130 or NOEMGP_17970 or NOEMGP_22015.

L-tryptophan degradation VIII (to tryptophol)
- 2-Oxoglutarate + L-Tryptophan <=> L-Glutamate + Indolepyruvate in the cytosol. L-Tryptophan:2-oxoglutarate aminotransferase (EC 2.6.1.1, 2.6.1.57, 2.6.1.27), encoded by NOEMGP_12130 or NOEMGP_17970 or NOEMGP_22015.
- 2-Oxoglutarate + 5-Hydroxy-L-tryptophan <=> L-Glutamate + 5-Hydroxyindolepyruvate in the cytosol. 5-Hydroxy-L-tryptophan:2-oxoglutarate aminotransferase (EC 2.6.1.1, 2.6.1.57, 2.6.1.27), encoded by NOEMGP_12130 or NOEMGP_17970 or NOEMGP_22015.

indole-3-acetate biosynthesis VI (bacteria)
- 2-Oxoglutarate + L-Tryptophan <=> L-Glutamate + Indolepyruvate in the cytosol. L-Tryptophan:2-oxoglutarate aminotransferase (EC 2.6.1.1, 2.6.1.57, 2.6.1.27), encoded by NOEMGP_12130 or NOEMGP_17970 or NOEMGP_22015.
- 2-Oxoglutarate + 5-Hydroxy-L-tryptophan <=> L-Glutamate + 5-Hydroxyindolepyruvate in the cytosol. 5-Hydroxy-L-tryptophan:2-oxoglutarate aminotransferase (EC 2.6.1.1, 2.6.1.57, 2.6.1.27), encoded by NOEMGP_12130 or NOEMGP_17970 or NOEMGP_22015.

4-hydroxybenzoate biosynthesis I (eukaryotes)
- 2-Oxoglutarate + L-Tryptophan <=> L-Glutamate + Indolepyruvate in the cytosol. L-Tryptophan:2-oxoglutarate aminotransferase (EC 2.6.1.1, 2.6.1.57, 2.6.1.27), encoded by NOEMGP_12130 or NOEMGP_17970 or NOEMGP_22015.
- 2-Oxoglutarate + 5-Hydroxy-L-tryptophan <=> L-Glutamate + 5-Hydroxyindolepyruvate in the cytosol. 5-Hydroxy-L-tryptophan:2-oxoglutarate aminotransferase (EC 2.6.1.1, 2.6.1.57, 2.6.1.27), encoded by NOEMGP_12130 or NOEMGP_17970 or NOEMGP_22015.

L-tryptophan degradation IV (via indole-3-lactate)
- 2-Oxoglutarate + L-Tryptophan <=> L-Glutamate + Indolepyruvate in the cytosol. L-Tryptophan:2-oxoglutarate aminotransferase (EC 2.6.1.1, 2.6.1.57, 2.6.1.27), encoded by NOEMGP_12130 or NOEMGP_17970 or NOEMGP_22015.
- 2-Oxoglutarate + 5-Hydroxy-L-tryptophan <=> L-Glutamate + 5-Hydroxyindolepyruvate in the cytosol. 5-Hydroxy-L-tryptophan:2-oxoglutarate aminotransferase (EC 2.6.1.1, 2.6.1.57, 2.6.1.27), encoded by NOEMGP_12130 or NOEMGP_17970 or NOEMGP_22015.

(S)-reticuline biosynthesis I
- 2-Oxoglutarate + L-Tryptophan <=> L-Glutamate + Indolepyruvate in the cytosol. L-Tryptophan:2-oxoglutarate aminotransferase (EC 2.6.1.1, 2.6.1.57, 2.6.1.27), encoded by NOEMGP_12130 or NOEMGP_17970 or NOEMGP_22015.
- 2-Oxoglutarate + 5-Hydroxy-L-tryptophan <=> L-Glutamate + 5-Hydroxyindolepyruvate in the cytosol. 5-Hydroxy-L-tryptophan:2-oxoglutarate aminotransferase (EC 2.6.1.1, 2.6.1.57, 2.6.1.27), encoded by NOEMGP_12130 or NOEMGP_17970 or NOEMGP_22015.

L-tyrosine degradation II
- 2-Oxoglutarate + L-Tryptophan <=> L-Glutamate + Indolepyruvate in the cytosol. L-Tryptophan:2-oxoglutarate aminotransferase (EC 2.6.1.1, 2.6.1.57, 2.6.1.27), encoded by NOEMGP_12130 or NOEMGP_17970 or NOEMGP_22015.
- 2-Oxoglutarate + 5-Hydroxy-L-tryptophan <=> L-Glutamate + 5-Hydroxyindolepyruvate in the cytosol. 5-Hydroxy-L-tryptophan:2-oxoglutarate aminotransferase (EC 2.6.1.1, 2.6.1.57, 2.6.1.27), encoded by NOEMGP_12130 or NOEMGP_17970 or NOEMGP_22015.

4-hydroxyphenylpyruvate biosynthesis
- 2-Oxoglutarate + L-Tryptophan <=> L-Glutamate + Indolepyruvate in the cytosol. L-Tryptophan:2-oxoglutarate aminotransferase (EC 2.6.1.1, 2.6.1.57, 2.6.1.27), encoded by NOEMGP_12130 or NOEMGP_17970 or NOEMGP_22015.
- 2-Oxoglutarate + 5-Hydroxy-L-tryptophan <=> L-Glutamate + 5-Hydroxyindolepyruvate in the cytosol. 5-Hydroxy-L-tryptophan:2-oxoglutarate aminotransferase (EC 2.6.1.1, 2.6.1.57, 2.6.1.27), encoded by NOEMGP_12130 or NOEMGP_17970 or NOEMGP_22015.

L-tyrosine degradation IV (to 4-methylphenol)
- 2-Oxoglutarate + L-Tryptophan <=> L-Glutamate + Indolepyruvate in the cytosol. L-Tryptophan:2-oxoglutarate aminotransferase (EC 2.6.1.1, 2.6.1.57, 2.6.1.27), encoded by NOEMGP_12130 or NOEMGP_17970 or NOEMGP_22015.
- 2-Oxoglutarate + 5-Hydroxy-L-tryptophan <=> L-Glutamate + 5-Hydroxyindolepyruvate in the cytosol. 5-Hydroxy-L-tryptophan:2-oxoglutarate aminotransferase (EC 2.6.1.1, 2.6.1.57, 2.6.1.27), encoded by NOEMGP_12130 or NOEMGP_17970 or NOEMGP_22015.

atromentin biosynthesis
- 2-Oxoglutarate + L-Tryptophan <=> L-Glutamate + Indolepyruvate in the cytosol. L-Tryptophan:2-oxoglutarate aminotransferase (EC 2.6.1.1, 2.6.1.57, 2.6.1.27), encoded by NOEMGP_12130 or NOEMGP_17970 or NOEMGP_22015.
- 2-Oxoglutarate + 5-Hydroxy-L-tryptophan <=> L-Glutamate + 5-Hydroxyindolepyruvate in the cytosol. 5-Hydroxy-L-tryptophan:2-oxoglutarate aminotransferase (EC 2.6.1.1, 2.6.1.57, 2.6.1.27), encoded by NOEMGP_12130 or NOEMGP_17970 or NOEMGP_22015.

suberin monomers biosynthesis
- L-Phenylalanine => NH3 + (E)-Cinnamate in the cytosol. L-phenylalanine ammonia-lyase (trans-cinnamate-forming) (EC 4.3.1.23, 4.3.1.25), encoded by NOEMGP_00750 or NOEMGP_14320 or NOEMGP_14570 or NOEMGP_14590 or NOEMGP_16815.

phenylpropanoid biosynthesis, initial reactions
- L-Phenylalanine => NH3 + (E)-Cinnamate in the cytosol. L-phenylalanine ammonia-lyase (trans-cinnamate-forming) (EC 4.3.1.23, 4.3.1.25), encoded by NOEMGP_00750 or NOEMGP_14320 or NOEMGP_14570 or NOEMGP_14590 or NOEMGP_16815.

ephedrine biosynthesis
- L-Phenylalanine => NH3 + (E)-Cinnamate in the cytosol. L-phenylalanine ammonia-lyase (trans-cinnamate-forming) (EC 4.3.1.23, 4.3.1.25), encoded by NOEMGP_00750 or NOEMGP_14320 or NOEMGP_14570 or NOEMGP_14590 or NOEMGP_16815.

benzoate biosynthesis II (CoA-independent, non-beta-oxidative)
- L-Phenylalanine => NH3 + (E)-Cinnamate in the cytosol. L-phenylalanine ammonia-lyase (trans-cinnamate-forming) (EC 4.3.1.23, 4.3.1.25), encoded by NOEMGP_00750 or NOEMGP_14320 or NOEMGP_14570 or NOEMGP_14590 or NOEMGP_16815.

trans-cinnamoyl-CoA biosynthesis
- L-Phenylalanine => NH3 + (E)-Cinnamate in the cytosol. L-phenylalanine ammonia-lyase (trans-cinnamate-forming) (EC 4.3.1.23, 4.3.1.25), encoded by NOEMGP_00750 or NOEMGP_14320 or NOEMGP_14570 or NOEMGP_14590 or NOEMGP_16815.

naringenin biosynthesis (engineered)
- L-Phenylalanine => NH3 + (E)-Cinnamate in the cytosol. L-phenylalanine ammonia-lyase (trans-cinnamate-forming) (EC 4.3.1.23, 4.3.1.25), encoded by NOEMGP_00750 or NOEMGP_14320 or NOEMGP_14570 or NOEMGP_14590 or NOEMGP_16815.
- L-Tyrosine => NH3 + 4-Coumarate in the cytosol. L-tyrosine ammonia-lyase (trans-p-hydroxycinnamate-forming) (EC 4.3.1.23, 4.3.1.25), encoded by NOEMGP_00750 or NOEMGP_14320 or NOEMGP_14570 or NOEMGP_14590 or NOEMGP_16815.

coumarins biosynthesis (engineered)
- L-Phenylalanine => NH3 + (E)-Cinnamate in the cytosol. L-phenylalanine ammonia-lyase (trans-cinnamate-forming) (EC 4.3.1.23, 4.3.1.25), encoded by NOEMGP_00750 or NOEMGP_14320 or NOEMGP_14570 or NOEMGP_14590 or NOEMGP_16815.
- L-Tyrosine => NH3 + 4-Coumarate in the cytosol. L-tyrosine ammonia-lyase (trans-p-hydroxycinnamate-forming) (EC 4.3.1.23, 4.3.1.25), encoded by NOEMGP_00750 or NOEMGP_14320 or NOEMGP_14570 or NOEMGP_14590 or NOEMGP_16815.

avenanthramide biosynthesis
- L-Phenylalanine => NH3 + (E)-Cinnamate in the cytosol. L-phenylalanine ammonia-lyase (trans-cinnamate-forming) (EC 4.3.1.23, 4.3.1.25), encoded by NOEMGP_00750 or NOEMGP_14320 or NOEMGP_14570 or NOEMGP_14590 or NOEMGP_16815.

L-histidine degradation V
- NAD + L-Lactate <=> Pyruvate + H+ + NADH in the cytosol. (S)-Lactate:NAD+ oxidoreductase (EC 1.1.1.27), encoded by NOEMGP_18285.
- NAD + 3-Mercaptolactate <=> H+ + NADH + Mercaptopyruvate in the cytosol. 3-Mercaptolactate:NAD+ oxidoreductase (EC 1.1.1.27), encoded by NOEMGP_18285.

pyruvate fermentation to lactate
- NAD + L-Lactate <=> Pyruvate + H+ + NADH in the cytosol. (S)-Lactate:NAD+ oxidoreductase (EC 1.1.1.27), encoded by NOEMGP_18285.
- NAD + 3-Mercaptolactate <=> H+ + NADH + Mercaptopyruvate in the cytosol. 3-Mercaptolactate:NAD+ oxidoreductase (EC 1.1.1.27), encoded by NOEMGP_18285.

L-lysine biosynthesis IV
- H2O + NAD + Saccharopine <=> H+ + NADH + 2-Oxoglutarate + L-Lysine in the cytosol. N6-(L-1,3-Dicarboxypropyl)-L-lysine:NAD+ oxidoreductase (L-lysine-forming) (EC 1.5.1.7), encoded by NOEMGP_05760.
- H2O + NADP + Saccharopine <=> H+ + L-Glutamate + NADPH + 2-Aminoadipate 6-semialdehyde in the cytosol. N6-(L-1,3-Dicarboxypropyl)-L-lysine:NADP+ oxidoreductase (EC 1.5.1.10), encoded by NOEMGP_05760.

jadomycin biosynthesis
- ATP + Acetyl-CoA + H2CO3 => H+ + ADP + Phosphate + Malonyl-CoA in the cytosol. Acetyl-CoA:carbon-dioxide ligase (ADP-forming) (EC 6.4.1.2), encoded by (NOEMGP_03770 or NOEMGP_04045 or NOEMGP_11075) and NOEMGP_14460.

N-acetylglucosamine degradation I
- H2O + D-Glucosamine phosphate => NH3 + D-fructose-6-phosphate in the cytosol. D-glucosamine-6-phosphate aminohydrolase (ketol isomerizing) (EC 3.5.99.6, 5.3.1.10), encoded by NOEMGP_07645 or NOEMGP_12665.
- H2O + D-Glucosamine phosphate => NH3 + 6-O-phosphonato-beta-D-fructofuranose in the cytosol. D-glucosamine-6-phosphate aminohydrolase (ketol isomerizing) (EC 3.5.99.6, 5.3.1.10), encoded by NOEMGP_07645 or NOEMGP_12665.

chitin degradation I (archaea)
- H2O + D-Glucosamine phosphate => NH3 + D-fructose-6-phosphate in the cytosol. D-glucosamine-6-phosphate aminohydrolase (ketol isomerizing) (EC 3.5.99.6, 5.3.1.10), encoded by NOEMGP_07645 or NOEMGP_12665.
- H2O + D-Glucosamine phosphate => NH3 + 6-O-phosphonato-beta-D-fructofuranose in the cytosol. D-glucosamine-6-phosphate aminohydrolase (ketol isomerizing) (EC 3.5.99.6, 5.3.1.10), encoded by NOEMGP_07645 or NOEMGP_12665.

L-cysteine degradation II
- H2O + L-Cysteine => Pyruvate + H+ + NH3 + H2S in the cytosol. L-Cysteine hydrogen-sulfide-lyase (deaminating; pyruvate-forming) (EC 4.4.1.1, 4.2.1.15), encoded by NOEMGP_01710.

4-methylcatechol degradation (ortho cleavage)
- CoA + 3-Oxoadipyl-CoA => Acetyl-CoA + Succinyl-CoA in the cytosol. Succinyl-CoA:acetyl-CoA C-acyltransferase (EC 2.3.1.9, 2.3.1.16), encoded by NOEMGP_10645 or NOEMGP_14215 or NOEMGP_15040.

3-oxoadipate degradation
- CoA + 3-Oxoadipyl-CoA => Acetyl-CoA + Succinyl-CoA in the cytosol. Succinyl-CoA:acetyl-CoA C-acyltransferase (EC 2.3.1.9, 2.3.1.16), encoded by NOEMGP_10645 or NOEMGP_14215 or NOEMGP_15040.

CDP-diacylglycerol biosynthesis II
- H+ + NADH + Glycerone-phosphate => NAD + Glycerol-3-phosphate in the cytosol. sn-Glycerol-3-phosphate:NAD+ 2-oxidoreductase (EC 1.1.1.8), encoded by NOEMGP_02185.
- H+ + NADPH + Glycerone-phosphate => NADP + Glycerol-3-phosphate in the cytosol. sn-Glycerol-3-phosphate:NADP+ 2-oxidoreductase (EC 1.1.1.94), encoded by NOEMGP_02185.

CDP-diacylglycerol biosynthesis I
- H+ + NADH + Glycerone-phosphate => NAD + Glycerol-3-phosphate in the cytosol. sn-Glycerol-3-phosphate:NAD+ 2-oxidoreductase (EC 1.1.1.8), encoded by NOEMGP_02185.
- H+ + NADPH + Glycerone-phosphate => NADP + Glycerol-3-phosphate in the cytosol. sn-Glycerol-3-phosphate:NADP+ 2-oxidoreductase (EC 1.1.1.94), encoded by NOEMGP_02185.

CDP-diacylglycerol biosynthesis III
- H+ + NADH + Glycerone-phosphate => NAD + Glycerol-3-phosphate in the cytosol. sn-Glycerol-3-phosphate:NAD+ 2-oxidoreductase (EC 1.1.1.8), encoded by NOEMGP_02185.
- H+ + NADPH + Glycerone-phosphate => NADP + Glycerol-3-phosphate in the cytosol. sn-Glycerol-3-phosphate:NADP+ 2-oxidoreductase (EC 1.1.1.94), encoded by NOEMGP_02185.

glycerol-3-phosphate shuttle
- H+ + NADH + Glycerone-phosphate => NAD + Glycerol-3-phosphate in the cytosol. sn-Glycerol-3-phosphate:NAD+ 2-oxidoreductase (EC 1.1.1.8), encoded by NOEMGP_02185.

phosphatidate biosynthesis (yeast)
- H+ + NADH + Glycerone-phosphate => NAD + Glycerol-3-phosphate in the cytosol. sn-Glycerol-3-phosphate:NAD+ 2-oxidoreductase (EC 1.1.1.8), encoded by NOEMGP_02185.

glycerol degradation I
- ATP + Glycerol => H+ + ADP + Glycerol-3-phosphate in the cytosol. ATP:glycerol 3-phosphotransferase (EC 2.7.1.30), encoded by NOEMGP_10460.

L-cysteine biosynthesis VIII (Thermococcus kodakarensis)
- H2S + O-Acetyl-L-serine => Acetate + L-Cysteine in the cytosol. O3-acetyl-L-serine:hydrogen-sulfide 2-amino-2-carboxyethyltransferase (EC 2.5.1.47), encoded by NOEMGP_05160.

CDP-4-dehydro-3,6-dideoxy-D-glucose biosynthesis
- Glucose-1-phosphate + CTP <=> PPi + CDP-glucose in the cytosol. CTP:alpha-D-glucose-1-phosphate cytidylyltransferase (EC 2.7.7.33), encoded by NOEMGP_16890.
- CDP-glucose => H2O + CDP-4-dehydro-6-deoxy-D-glucose in the cytosol. CDPglucose 4,6-hydro-lyase (EC 4.2.1.45), encoded by NOEMGP_16895.

pyrimidine nucleobases salvage I
- PRPP + Uracil => H+ + PPi + UMP in the cytosol. UMP:diphosphate phospho-alpha-D-ribosyltransferase (EC 2.4.2.9), encoded by NOEMGP_01490.

acridone alkaloid biosynthesis
- NH3 + Chorismate => Pyruvate + H+ + H2O + Anthranilate in the cytosol. chorismate pyruvate-lyase (amino-accepting; anthranilate-forming) (EC 4.1.3.27), encoded by NOEMGP_16625 and NOEMGP_16630.
- L-Glutamine + Chorismate => Pyruvate + H+ + L-Glutamate + Anthranilate in the cytosol. Chorismate pyruvate-lyase (amino-accepting) (EC 4.1.3.27), encoded by NOEMGP_16625 and NOEMGP_16630.

4-hydroxy-2(1H)-quinolone biosynthesis
- NH3 + Chorismate => Pyruvate + H+ + H2O + Anthranilate in the cytosol. chorismate pyruvate-lyase (amino-accepting; anthranilate-forming) (EC 4.1.3.27), encoded by NOEMGP_16625 and NOEMGP_16630.
- L-Glutamine + Chorismate => Pyruvate + H+ + L-Glutamate + Anthranilate in the cytosol. Chorismate pyruvate-lyase (amino-accepting) (EC 4.1.3.27), encoded by NOEMGP_16625 and NOEMGP_16630.

glycerol degradation II
- ATP + Glycerone => H+ + ADP + Glycerone-phosphate in the cytosol. ATP:glycerone phosphotransferase (EC 2.7.1.29), encoded by NOEMGP_08125 or NOEMGP_14725.

phospholipid remodeling (phosphatidylethanolamine, yeast)
- H2O + Glycerophosphocholine => H+ + Glycerol-3-phosphate + Choline in the cytosol. sn-Glycero-3-phosphocholine glycerophosphohydrolase (EC 3.1.4.46), encoded by NOEMGP_10485.
- H2O + Glycerophosphoethanolamine => H+ + Aminoethanol + Glycerol-3-phosphate in the cytosol. sn-Glycero-3-phosphoethanolamine glycerophosphohydrolase (EC 3.1.4.46), encoded by NOEMGP_10485.

pyrimidine ribonucleosides salvage II
- H2O + Uridine <=> Uracil + D-Ribose in the cytosol. Uridine ribohydrolase (EC 3.2.2.3), encoded by NOEMGP_22400.
- H2O + Uridine <=> Uracil + beta-D-Ribofuranose in the cytosol. Uridine ribohydrolase (EC 3.2.2.3), encoded by NOEMGP_22400.

pyrimidine ribonucleosides salvage III
- H2O + Uridine <=> Uracil + D-Ribose in the cytosol. Uridine ribohydrolase (EC 3.2.2.3), encoded by NOEMGP_22400.
- H2O + Uridine <=> Uracil + beta-D-Ribofuranose in the cytosol. Uridine ribohydrolase (EC 3.2.2.3), encoded by NOEMGP_22400.

nitric oxide biosynthesis II (mammals)
- ATP + L-Aspartate + Citrulline => 2 H+ + AMP + PPi + L-Argininosuccinate in the cytosol. L-Citrulline:L-aspartate ligase (AMP-forming) (EC 6.3.4.5), encoded by NOEMGP_01100.
- L-Argininosuccinate <=> L-Arginine + Fumarate in the cytosol. 2-(Nomega-L-arginino)succinate arginine-lyase (fumarate-forming) (EC 4.3.2.1), encoded by NOEMGP_01105.

canavanine biosynthesis
- ATP + L-Aspartate + Citrulline => 2 H+ + AMP + PPi + L-Argininosuccinate in the cytosol. L-Citrulline:L-aspartate ligase (AMP-forming) (EC 6.3.4.5), encoded by NOEMGP_01100.
- L-Argininosuccinate <=> L-Arginine + Fumarate in the cytosol. 2-(Nomega-L-arginino)succinate arginine-lyase (fumarate-forming) (EC 4.3.2.1), encoded by NOEMGP_01105.

AC-BUT-COATRANS
- Acetate + Butyryl-CoA <=> Acetyl-CoA + Butyrate in the cytosol. Butanoyl-CoA:acetate CoA-transferase (EC 2.8.3.1, 2.8.3.8), encoded by NOEMGP_10680.

L-serine biosynthesis II
- NAD + Glycerate <=> H+ + NADH + Hydroxypyruvate in the cytosol. D-Glycerate:NAD+ 2-oxidoreductase (EC 1.1.1.29), encoded by NOEMGP_08950 or NOEMGP_09020 or NOEMGP_09040 or NOEMGP_10735 or NOEMGP_12785 or NOEMGP_14305 or NOEMGP_16930 or NOEMGP_16935.
- NADP + Glycerate <=> H+ + NADPH + Hydroxypyruvate in the cytosol. D-Glycerate:NADP+ 2-oxidoreductase (EC 1.1.1.81), encoded by NOEMGP_09040 or NOEMGP_14305 or NOEMGP_16930.

L-citrulline degradation
- Carbamoylphosphate + Ornithine => H+ + Phosphate + Citrulline in the cytosol. Carbamoyl-phosphate:L-ornithine carbamoyltransferase (EC 2.1.3.3), no gene assigned.

L-ornithine degradation II (Stickland reaction)
- Carbamoylphosphate + Ornithine => H+ + Phosphate + Citrulline in the cytosol. Carbamoyl-phosphate:L-ornithine carbamoyltransferase (EC 2.1.3.3), no gene assigned.

ARGDEGRAD-PWY2
- Carbamoylphosphate + Ornithine => H+ + Phosphate + Citrulline in the cytosol. Carbamoyl-phosphate:L-ornithine carbamoyltransferase (EC 2.1.3.3), no gene assigned.

aminopropanol phosphate biosynthesis II
- NAD + L-Threonine => H+ + NADH + L-2-Amino-acetoacetate in the cytosol. L-Threonine:NAD+ oxidoreductase (EC 1.1.1.103), encoded by NOEMGP_07960 or NOEMGP_11310 or NOEMGP_12045 or NOEMGP_12995 or NOEMGP_14250 or NOEMGP_14885.

L-threonine degradation III (to methylglyoxal)
- NAD + L-Threonine => H+ + NADH + L-2-Amino-acetoacetate in the cytosol. L-Threonine:NAD+ oxidoreductase (EC 1.1.1.103), encoded by NOEMGP_07960 or NOEMGP_11310 or NOEMGP_12045 or NOEMGP_12995 or NOEMGP_14250 or NOEMGP_14885.

L-threonine degradation II
- NAD + L-Threonine => H+ + NADH + L-2-Amino-acetoacetate in the cytosol. L-Threonine:NAD+ oxidoreductase (EC 1.1.1.103), encoded by NOEMGP_07960 or NOEMGP_11310 or NOEMGP_12045 or NOEMGP_12995 or NOEMGP_14250 or NOEMGP_14885.

L-threonine biosynthesis
- H2O + O-Phospho-L-homoserine <=> Phosphate + L-Threonine in the cytosol. O-phospho-L-homoserine phosphate-lyase (adding water;L-threonine-forming) (EC 4.2.3.1), encoded by NOEMGP_05675 or NOEMGP_08650.
- H2O + 4-(Phosphonooxy)-threonine <=> Phosphate + 4-Hydroxy-L-threonine in the cytosol. O-Phospho-4-hydroxy-L-threonine phospho-lyase (adding water) (EC 4.2.3.1), encoded by NOEMGP_05675 or NOEMGP_08650.

UDP-beta-L-arabinose biosynthesis I (from UDP-alpha-D-xylose)
- UDP-L-arabinose <=> UDP-xylose in the cytosol. UDP-L-arabinose 4-epimerase (EC 5.1.3.5), encoded by NOEMGP_01170.

Rapoport-Luebering glycolytic shunt
- H2O + DPG => 2 H+ + Phosphate + 3-Phosphoglycerate in the cytosol. 2,3-bisphospho-D-glycerate 2-phosphohydrolase (EC 5.4.2.11, 3.1.3.13), encoded by NOEMGP_02000.
- 2-Phospho-D-glycerate <=> 3-Phosphoglycerate in the cytosol. 2-Phospho-D-glycerate 2,3-phosphomutase (EC 5.4.2.12), encoded by NOEMGP_02000 or NOEMGP_21575.

2-deoxy-D-glucose 6-phosphate degradation
- NAD + 2-keto-3-deoxygluconate <=> H+ + NADH + 2,5-Diketo-3-deoxy-D-gluconate in the cytosol. 2-Dehydro-3-deoxy-D-gluconate:NAD+ 5-oxidoreductase (EC 1.1.1.125), encoded by NOEMGP_12780.
- NAD + 2-Deoxy-D-gluconate <=> H+ + NADH + 3-Dehydro-2-deoxy-D-gluconate in the cytosol. 2-deoxy-D-gluconate 3-dehydrogenase (EC 1.1.1.125), encoded by NOEMGP_12780.

myo-inositol degradation I
- DKHP <=> Glycerone-phosphate + 3-Oxopropanoate in the cytosol. 2-Deoxy-5-keto-D-gluconic acid 6-phosphate Dihydroxyacetone phosphate-lyase (EC 4.1.2.29), encoded by NOEMGP_08645 or NOEMGP_14735.

D-xylose degradation I
- ATP + D-Lyxulose => H+ + ADP + D-Xylulose5-phosphate in the cytosol. ATP:D-xylulose 5-phosphotransferase (EC 2.7.1.17), encoded by NOEMGP_06375 or NOEMGP_14285 or NOEMGP_19110 or NOEMGP_22345.

D-arabitol degradation
- ATP + D-Lyxulose => H+ + ADP + D-Xylulose5-phosphate in the cytosol. ATP:D-xylulose 5-phosphotransferase (EC 2.7.1.17), encoded by NOEMGP_06375 or NOEMGP_14285 or NOEMGP_19110 or NOEMGP_22345.

xylitol degradation
- ATP + D-Lyxulose => H+ + ADP + D-Xylulose5-phosphate in the cytosol. ATP:D-xylulose 5-phosphotransferase (EC 2.7.1.17), encoded by NOEMGP_06375 or NOEMGP_14285 or NOEMGP_19110 or NOEMGP_22345.

tetrahydrofolate biosynthesis II
- ATP + L-Glutamate + 10-Formyltetrahydrofolate => H+ + ADP + Phosphate + 10-Formyl-THF-L-glutamate in the cytosol. 10-Formyltetrahydrofolate:L-glutamate ligase (ADP-forming) (EC 6.3.2.12), encoded by NOEMGP_04745 or NOEMGP_20200.
- ATP + L-Glutamate + Dihydropteroate => H+ + ADP + Phosphate + Dihydrofolate in the cytosol. 7,8-dihydropteroate:L-glutamate ligase (ADP-forming) (EC 6.3.2.12), encoded by NOEMGP_04745 or NOEMGP_20200.

mono-trans, poly-cis decaprenyl phosphate biosynthesis
- Isopentenyldiphosphate + DMAPP <=> H+ + PPi + Geranyldiphosphate in the cytosol. Dimethylallyl-diphosphate:isopentenyl-diphosphate (EC 2.5.1.1), encoded by NOEMGP_07475.

geranyl diphosphate biosynthesis
- Isopentenyldiphosphate + DMAPP <=> H+ + PPi + Geranyldiphosphate in the cytosol. Dimethylallyl-diphosphate:isopentenyl-diphosphate (EC 2.5.1.1), encoded by NOEMGP_07475.

trans, trans-farnesyl diphosphate biosynthesis
- Isopentenyldiphosphate + DMAPP <=> H+ + PPi + Geranyldiphosphate in the cytosol. Dimethylallyl-diphosphate:isopentenyl-diphosphate (EC 2.5.1.1), encoded by NOEMGP_07475.
- Isopentenyldiphosphate + Geranyldiphosphate => H+ + PPi + Farnesyldiphosphate in the cytosol. Geranyl-diphosphate:isopentenyl-diphosphate geranyltrans-transferase (EC 2.5.1.10), encoded by NOEMGP_07475.

all-trans-farnesol biosynthesis
- Isopentenyldiphosphate + DMAPP <=> H+ + PPi + Geranyldiphosphate in the cytosol. Dimethylallyl-diphosphate:isopentenyl-diphosphate (EC 2.5.1.1), encoded by NOEMGP_07475.
- Isopentenyldiphosphate + Geranyldiphosphate => H+ + PPi + Farnesyldiphosphate in the cytosol. Geranyl-diphosphate:isopentenyl-diphosphate geranyltrans-transferase (EC 2.5.1.10), encoded by NOEMGP_07475.

bisabolene biosynthesis (engineered)
- Isopentenyldiphosphate + DMAPP <=> H+ + PPi + Geranyldiphosphate in the cytosol. Dimethylallyl-diphosphate:isopentenyl-diphosphate (EC 2.5.1.1), encoded by NOEMGP_07475.
- Isopentenyldiphosphate + Geranyldiphosphate => H+ + PPi + Farnesyldiphosphate in the cytosol. Geranyl-diphosphate:isopentenyl-diphosphate geranyltrans-transferase (EC 2.5.1.10), encoded by NOEMGP_07475.

(3S)-linalool biosynthesis
- Isopentenyldiphosphate + DMAPP <=> H+ + PPi + Geranyldiphosphate in the cytosol. Dimethylallyl-diphosphate:isopentenyl-diphosphate (EC 2.5.1.1), encoded by NOEMGP_07475.

linalool biosynthesis I
- Isopentenyldiphosphate + DMAPP <=> H+ + PPi + Geranyldiphosphate in the cytosol. Dimethylallyl-diphosphate:isopentenyl-diphosphate (EC 2.5.1.1), encoded by NOEMGP_07475.

ipsdienol biosynthesis
- Isopentenyldiphosphate + DMAPP <=> H+ + PPi + Geranyldiphosphate in the cytosol. Dimethylallyl-diphosphate:isopentenyl-diphosphate (EC 2.5.1.1), encoded by NOEMGP_07475.

viridicatumtoxin biosynthesis
- Isopentenyldiphosphate + DMAPP <=> H+ + PPi + Geranyldiphosphate in the cytosol. Dimethylallyl-diphosphate:isopentenyl-diphosphate (EC 2.5.1.1), encoded by NOEMGP_07475.

(3R)-linalool biosynthesis
- Isopentenyldiphosphate + DMAPP <=> H+ + PPi + Geranyldiphosphate in the cytosol. Dimethylallyl-diphosphate:isopentenyl-diphosphate (EC 2.5.1.1), encoded by NOEMGP_07475.

bacilysin biosynthesis
- Chorismate => Prephenate in the cytosol. Chorismate pyruvatemutase (EC 5.4.99.5), encoded by NOEMGP_08750.

4-aminobenzoate biosynthesis
- L-Glutamine + Chorismate <=> L-Glutamate + ADC in the cytosol. chorismate:L-glutamine aminotransferase (EC 2.6.1.85, 6.3.5.8), encoded by NOEMGP_16625 and NOEMGP_16630.

chloramphenicol biosynthesis
- L-Glutamine + Chorismate <=> L-Glutamate + ADC in the cytosol. chorismate:L-glutamine aminotransferase (EC 2.6.1.85, 6.3.5.8), encoded by NOEMGP_16625 and NOEMGP_16630.

nicotinate degradation III
- H+ + NADPH + 6-Hydroxynicotinate => H2O + NADP + Niacin in the cytosol. nicotinate:NADP+ 6-oxidoreductase (hydroxylating) (EC 1.17.1.5, 1.5.1.13), encoded by NOEMGP_00290 or NOEMGP_00745.
- 2,3-Dimethylmalate <=> H2O + Dimethylmaleic acid in the cytosol. (2R,3S)-2,3-dimethylmalate hydro-lyase (dimethylmaleate-forming) (EC 4.2.1.85), encoded by NOEMGP_05675 or NOEMGP_08650.

3-dimethylallyl-4-hydroxybenzoate biosynthesis
- NAD + Prephenate => CO2 + NADH + p-hydroxyphenylpyruvate in the cytosol. Prephenate:NAD+ oxidoreductase(decarboxylating) (EC 1.3.1.12), encoded by NOEMGP_00020 or NOEMGP_22630.

D-gluconate degradation
- ATP + GLCN => H+ + ADP + 6-Phospho-D-gluconate in the cytosol. ATP:D-Gluconate 6-phosphotransferase (EC 2.7.1.12), encoded by NOEMGP_06375 or NOEMGP_14285 or NOEMGP_19110 or NOEMGP_22345.

L-idonate degradation
- ATP + GLCN => H+ + ADP + 6-Phospho-D-gluconate in the cytosol. ATP:D-Gluconate 6-phosphotransferase (EC 2.7.1.12), encoded by NOEMGP_06375 or NOEMGP_14285 or NOEMGP_19110 or NOEMGP_22345.

sorbitol biosynthesis II
- ATP + GLCN => H+ + ADP + 6-Phospho-D-gluconate in the cytosol. ATP:D-Gluconate 6-phosphotransferase (EC 2.7.1.12), encoded by NOEMGP_06375 or NOEMGP_14285 or NOEMGP_19110 or NOEMGP_22345.

propanoyl CoA degradation I
- ATP + H2CO3 + Propionyl-CoA => H+ + ADP + Phosphate + D-methylmalonyl-CoA in the cytosol. Propanoyl-CoA:carbon-dioxide ligase (ADP-forming) (EC 6.4.1.3), encoded by NOEMGP_03770 or NOEMGP_04045 or NOEMGP_11075.
- 4 H+ + ATP + H2CO3 + Butyryl-CoA => ADP + Phosphate + Ethylmalonyl-CoA in the cytosol. butanoyl-CoA:carbon-dioxide ligase (ADP-forming) (EC 6.4.1.3), encoded by NOEMGP_03770 or NOEMGP_04045 or NOEMGP_11075.

pyrimidine ribonucleosides degradation
- Phosphate + Uridine <=> Uracil + Ribose 1-phosphate in the cytosol. Uridine:phosphate alpha-D-ribosyltransferase (EC 2.4.2.2, 2.4.2.3), encoded by NOEMGP_05580.
- Ribose 1-phosphate + 5-FU <=> Phosphate + 5-Fluorouridine in the cytosol. 5-fluorouridine:phosphate alpha-D-ribosyltransferase (EC 2.4.2.2, 2.4.2.3), encoded by NOEMGP_05580.

methyl phomopsenoate biosynthesis
- Isopentenyldiphosphate + Geranyldiphosphate => H+ + PPi + Farnesyldiphosphate in the cytosol. Geranyl-diphosphate:isopentenyl-diphosphate geranyltrans-transferase (EC 2.5.1.10), encoded by NOEMGP_07475.
- Isopentenyldiphosphate + Farnesyldiphosphate => H+ + PPi + Geranylgeranyl diphosphate in the cytosol. trans,trans-Farnesyl-diphosphate:isopentenyl-diphosphate farnesyltranstransferase (EC 2.5.1.29), encoded by NOEMGP_07475.

geranylgeranyl diphosphate biosynthesis
- Isopentenyldiphosphate + Farnesyldiphosphate => H+ + PPi + Geranylgeranyl diphosphate in the cytosol. trans,trans-Farnesyl-diphosphate:isopentenyl-diphosphate farnesyltranstransferase (EC 2.5.1.29), encoded by NOEMGP_07475.

fusicoccin A biosynthesis
- Isopentenyldiphosphate + Farnesyldiphosphate => H+ + PPi + Geranylgeranyl diphosphate in the cytosol. trans,trans-Farnesyl-diphosphate:isopentenyl-diphosphate farnesyltranstransferase (EC 2.5.1.29), encoded by NOEMGP_07475.

plaunotol biosynthesis
- Isopentenyldiphosphate + Farnesyldiphosphate => H+ + PPi + Geranylgeranyl diphosphate in the cytosol. trans,trans-Farnesyl-diphosphate:isopentenyl-diphosphate farnesyltranstransferase (EC 2.5.1.29), encoded by NOEMGP_07475.

paspaline biosynthesis
- Isopentenyldiphosphate + Farnesyldiphosphate => H+ + PPi + Geranylgeranyl diphosphate in the cytosol. trans,trans-Farnesyl-diphosphate:isopentenyl-diphosphate farnesyltranstransferase (EC 2.5.1.29), encoded by NOEMGP_07475.

brassicicene C biosynthesis
- Isopentenyldiphosphate + Farnesyldiphosphate => H+ + PPi + Geranylgeranyl diphosphate in the cytosol. trans,trans-Farnesyl-diphosphate:isopentenyl-diphosphate farnesyltranstransferase (EC 2.5.1.29), encoded by NOEMGP_07475.

ophiobolin F biosynthesis
- Isopentenyldiphosphate + Farnesyldiphosphate => H+ + PPi + Geranylgeranyl diphosphate in the cytosol. trans,trans-Farnesyl-diphosphate:isopentenyl-diphosphate farnesyltranstransferase (EC 2.5.1.29), encoded by NOEMGP_07475.

fructose degradation
- ATP + D-fructose-1-phosphate => H+ + ADP + D-fructose-1,6-bisphosphate in the cytosol. ATP:D-fructose-1-phosphate 6-phosphotransferase (EC 2.7.1.56), encoded by NOEMGP_07300.
- ATP + D-Tagatose 6-phosphate => H+ + ADP + D-Tagatose 1,6-biphosphate in the cytosol. ATP:D-tagatose-6-phosphate 1-phosphotransferase (EC 2.7.1.11), encoded by NOEMGP_07300 or NOEMGP_12630 or NOEMGP_18635.

ferrichrome A biosynthesis
- HMG-CoA <=> H2O + 3-Methylglutaconyl-CoA in the cytosol. (S)-3-Hydroxy-3-methylglutaryl-CoA hydro-lyase (trans-3-methylglutaconyl-CoA-forming) (EC 4.2.1.18), no gene assigned.

N-acetylneuraminate and N-acetylmannosamine degradation I
- N-Acetyl-D-glucosamine 6-phosphate <=> N-Acetylmannosamine 6-phosphate in the cytosol. N-Acetyl-D-glucosamine 6-phosphate 2-epimerase (EC 5.1.3.9), encoded by NOEMGP_18040.
- N-Acyl-D-mannosamine 6-phosphate <=> N-Acyl-D-glucosamine 6-phosphate in the cytosol. N-Acyl-D-glucosamine 6-phosphate 2-epimerase (EC 5.1.3.9), encoded by NOEMGP_18040.